Metabolic pathways - Enterobacter sp. 638 (part 3 of 9)
KEGG pathway ent01100
Organism: Enterobacter sp. 638 (Prokaryotes > Bacteria > Enterobacteria > Enterobacter)
Derived from the reference map by orthology, which does not show that the pathway is active here.

Riboflavin biosynthesis, plants and bacteria, GTP => riboflavin/FMN/FAD (module M00125, complete in this genome)
5. New starting compound: D-Ribulose 5-phosphate <=> L-3,4-Dihydroxybutan-2-one 4-phosphate. D-Ribulose 5-phosphate <=> L-3,4-Dihydroxybutan-2-one 4-phosphate + Formate (R07281, EC 4.1.99.12). Catalysed by 3,4-dihydroxy 2-butanone 4-phosphate synthase: Ent638_3453.
6. 5-Amino-6-(1-D-ribitylamino)uracil + L-3,4-Dihydroxybutan-2-one 4-phosphate <=> 6,7-Dimethyl-8-(D-ribityl)lumazine. 5-Amino-6-(1-D-ribitylamino)uracil + L-3,4-Dihydroxybutan-2-one 4-phosphate <=> 6,7-Dimethyl-8-(D-ribityl)lumazine + 2 H2O + Orthophosphate (R04457, EC 2.5.1.78). Catalysed by 6,7-dimethyl-8-ribityllumazine synthase: Ent638_0883.
7. 6,7-Dimethyl-8-(D-ribityl)lumazine <=> Riboflavin. 2 6,7-Dimethyl-8-(D-ribityl)lumazine <=> Riboflavin + 5-Amino-6-(1-D-ribitylamino)uracil (R00066, EC 2.5.1.9). Catalysed by riboflavin synthase: Ent638_1784.
8. Riboflavin <=> FMN. ATP + Riboflavin <=> ADP + FMN (R00549, EC 2.7.1.26). Catalysed by riboflavin kinase / FMN adenylyltransferase: Ent638_0583.
9. FMN <=> FAD. ATP + FMN <=> Diphosphate + FAD (R00161, EC 2.7.7.2). Catalysed by riboflavin kinase / FMN adenylyltransferase: Ent638_0583.

Menaquinone biosynthesis, chorismate (+ polyprenyl-PP) => menaquinol (module M00116, complete in this genome)
1. Chorismate <=> Isochorismate (R01717, EC 5.4.4.2). Catalysed by isochorismate synthase: Ent638_1125; menaquinone-specific isochorismate synthase: Ent638_2815.
2. Isochorismate <=> 2-Succinyl-5-enolpyruvyl-6-hydroxy-3-cyclohexene-1-carboxylate. Isochorismate + 2-Oxoglutarate <=> 2-Succinyl-5-enolpyruvyl-6-hydroxy-3-cyclohexene-1-carboxylate + CO2 (R08165, EC 2.2.1.9). Catalysed by 2-succinyl-5-enolpyruvyl-6-hydroxy-3-cyclohexene-1-carboxylate synthase: Ent638_2814.
3. 2-Succinyl-5-enolpyruvyl-6-hydroxy-3-cyclohexene-1-carboxylate <=> (1R,6R)-6-Hydroxy-2-succinylcyclohexa-2,4-diene-1-carboxylate. 2-Succinyl-5-enolpyruvyl-6-hydroxy-3-cyclohexene-1-carboxylate <=> (1R,6R)-6-Hydroxy-2-succinylcyclohexa-2,4-diene-1-carboxylate + Pyruvate (R08166, EC 4.2.99.20). Catalysed by 2-succinyl-6-hydroxy-2,4-cyclohexadiene-1-carboxylate synthase: Ent638_2813.
4. (1R,6R)-6-Hydroxy-2-succinylcyclohexa-2,4-diene-1-carboxylate <=> 2-Succinylbenzoate. 2-Succinylbenzoate + H2O <=> (1R,6R)-6-Hydroxy-2-succinylcyclohexa-2,4-diene-1-carboxylate (R04031, EC 4.2.1.113). Catalysed by o-succinylbenzoate synthase: Ent638_2811.
5. 2-Succinylbenzoate <=> 2-Succinylbenzoyl-CoA. ATP + 2-Succinylbenzoate + CoA <=> AMP + Diphosphate + 2-Succinylbenzoyl-CoA (R04030, EC 6.2.1.26). Catalysed by o-succinylbenzoate---CoA ligase: Ent638_2810.
6. 2-Succinylbenzoyl-CoA <=> 1,4-Dihydroxy-2-naphthoyl-CoA. 2-Succinylbenzoyl-CoA <=> 1,4-Dihydroxy-2-naphthoyl-CoA + H2O (R07263, EC 4.1.3.36). Catalysed by naphthoate synthase: Ent638_2812.
7. 1,4-Dihydroxy-2-naphthoyl-CoA <=> 1,4-Dihydroxy-2-naphthoate. 1,4-Dihydroxy-2-naphthoyl-CoA + H2O <=> 1,4-Dihydroxy-2-naphthoate + CoA (R07262, EC 3.1.2.28). Catalysed by 1,4-dihydroxy-2-naphthoyl-CoA hydrolase: Ent638_1748.
8. 1,4-Dihydroxy-2-naphthoate + all-trans-Polyprenyl diphosphate <=> Demethylmenaquinol. all-trans-Polyprenyl diphosphate + 1,4-Dihydroxy-2-naphthoate <=> Demethylmenaquinol + Diphosphate + CO2 (R10757, EC 2.5.1.74). Catalysed by 1,4-dihydroxy-2-naphthoate polyprenyltransferase: Ent638_4043.
9. Demethylmenaquinol <=> Menaquinol. Demethylmenaquinol + S-Adenosyl-L-methionine <=> Menaquinol + S-Adenosyl-L-homocysteine (R09736, EC 2.1.1.163). Catalysed by demethylmenaquinone methyltransferase / 2-methoxy-6-polyprenyl-1,4-benzoquinol methylase: Ent638_3960.

Ubiquinone biosynthesis, prokaryotes, chorismate (+ polyprenyl-PP) => ubiquinol (module M00117, complete in this genome)
1. Chorismate <=> 4-Hydroxybenzoate. 4-Hydroxybenzoate + Pyruvate <=> Chorismate (R01302, EC 4.1.3.40). Catalysed by chorismate lyase: Ent638_0243.
2. 4-Hydroxybenzoate + all-trans-Polyprenyl diphosphate <=> 4-Hydroxy-3-polyprenylbenzoate. all-trans-Polyprenyl diphosphate + 4-Hydroxybenzoate <=> 4-Hydroxy-3-polyprenylbenzoate + Diphosphate (R05000, EC 2.5.1.39). Catalysed by 4-hydroxybenzoate polyprenyltransferase: Ent638_0244.
3. 4-Hydroxy-3-polyprenylbenzoate <=> 2-Polyprenylphenol. 2-Polyprenylphenol + CO2 <=> 4-Hydroxy-3-polyprenylbenzoate (R04985, EC 4.1.1.98). Catalysed by 4-hydroxy-3-polyprenylbenzoate decarboxylase: Ent638_3952; flavin prenyltransferase: Ent638_2860.
4. 2-Polyprenylphenol <=> 2-Polyprenyl-6-hydroxyphenol. 2-Polyprenylphenol + NADPH + H+ + Oxygen <=> 2-Polyprenyl-6-hydroxyphenol + NADP+ + H2O (R08768, EC 1.14.13.240). Catalysed by 2-polyprenylphenol 6-hydroxylase: Ent638_3325.
5. 2-Polyprenyl-6-hydroxyphenol <=> 2-Polyprenyl-6-methoxyphenol. 2-Polyprenyl-6-hydroxyphenol + S-Adenosyl-L-methionine <=> 2-Polyprenyl-6-methoxyphenol + S-Adenosyl-L-homocysteine (R08769, EC 2.1.1.222). Catalysed by 2-polyprenyl-6-hydroxyphenyl methylase / 3-demethylubiquinone-9 3-methyltransferase: Ent638_2800.
6. 2-Polyprenyl-6-methoxyphenol <=> 2-Methoxy-6-all-trans-polyprenyl-1,4-benzoquinol. 2-Polyprenyl-6-methoxyphenol + Oxygen <=> 2-Methoxy-6-all-trans-polyprenyl-1,4-benzoquinol + H2O (R12658, EC 1.14.13.-). Catalysed by 2-octaprenyl-6-methoxyphenol hydroxylase: Ent638_3326.
7. 2-Methoxy-6-all-trans-polyprenyl-1,4-benzoquinol <=> 5-Methoxy-2-methyl-3-(all-trans-polyprenyl)benzene-1,4-diol. S-Adenosyl-L-methionine + 2-Methoxy-6-all-trans-polyprenyl-1,4-benzoquinol <=> S-Adenosyl-L-homocysteine + 5-Methoxy-2-methyl-3-(all-trans-polyprenyl)benzene-1,4-diol (R09737, EC 2.1.1.201). Catalysed by demethylmenaquinone methyltransferase / 2-methoxy-6-polyprenyl-1,4-benzoquinol methylase: Ent638_3960.
8. 5-Methoxy-2-methyl-3-(all-trans-polyprenyl)benzene-1,4-diol <=> 3-Demethylubiquinol. 5-Methoxy-2-methyl-3-(all-trans-polyprenyl)benzene-1,4-diol + Reduced acceptor + Oxygen <=> 3-Demethylubiquinol + Acceptor + H2O (R12067, EC 1.14.99.60). Catalysed by 3-demethoxyubiquinol 3-hydroxylase: Ent638_1188.
9. 3-Demethylubiquinol <=> Ubiquinol. S-Adenosyl-L-methionine + 3-Demethylubiquinol <=> S-Adenosyl-L-homocysteine + Ubiquinol (R12657, EC 2.1.1.64). Catalysed by 2-polyprenyl-6-hydroxyphenyl methylase / 3-demethylubiquinone-9 3-methyltransferase: Ent638_2800.

C5 isoprenoid biosynthesis, non-mevalonate pathway (module M00096, complete in this genome)
1. D-Glyceraldehyde 3-phosphate + Pyruvate <=> 1-Deoxy-D-xylulose 5-phosphate. Pyruvate + D-Glyceraldehyde 3-phosphate <=> 1-Deoxy-D-xylulose 5-phosphate + CO2 (R05636, EC 2.2.1.7). Catalysed by 1-deoxy-D-xylulose-5-phosphate synthase: Ent638_0887.
2. 1-Deoxy-D-xylulose 5-phosphate <=> 2-C-Methyl-D-erythritol 4-phosphate. 2-C-Methyl-D-erythritol 4-phosphate + NADP+ <=> 1-Deoxy-D-xylulose 5-phosphate + NADPH + H+ (R05688, EC 1.1.1.267). Catalysed by 1-deoxy-D-xylulose-5-phosphate reductoisomerase: Ent638_0711.
3. 2-C-Methyl-D-erythritol 4-phosphate <=> 4-(Cytidine 5'-diphospho)-2-C-methyl-D-erythritol. 2-C-Methyl-D-erythritol 4-phosphate + CTP <=> 4-(Cytidine 5'-diphospho)-2-C-methyl-D-erythritol + Diphosphate (R05633, EC 2.7.7.60). Catalysed by 2-C-methyl-D-erythritol 4-phosphate cytidylyltransferase: Ent638_3218.
4. 4-(Cytidine 5'-diphospho)-2-C-methyl-D-erythritol <=> 2-Phospho-4-(cytidine 5'-diphospho)-2-C-methyl-D-erythritol. 4-(Cytidine 5'-diphospho)-2-C-methyl-D-erythritol + ATP <=> 2-Phospho-4-(cytidine 5'-diphospho)-2-C-methyl-D-erythritol + ADP (R05634, EC 2.7.1.148). Catalysed by 4-diphosphocytidyl-2-C-methyl-D-erythritol kinase: Ent638_2340.
5. 2-Phospho-4-(cytidine 5'-diphospho)-2-C-methyl-D-erythritol <=> 2-C-Methyl-D-erythritol 2,4-cyclodiphosphate. 2-Phospho-4-(cytidine 5'-diphospho)-2-C-methyl-D-erythritol <=> 2-C-Methyl-D-erythritol 2,4-cyclodiphosphate + CMP (R05637, EC 4.6.1.12). Catalysed by 2-C-methyl-D-erythritol 2,4-cyclodiphosphate synthase: Ent638_3217.
6. 2-C-Methyl-D-erythritol 2,4-cyclodiphosphate <=> 1-Hydroxy-2-methyl-2-butenyl 4-diphosphate. 2-C-Methyl-D-erythritol 2,4-cyclodiphosphate + 2 Reduced ferredoxin <=> 1-Hydroxy-2-methyl-2-butenyl 4-diphosphate + H2O + 2 Oxidized ferredoxin (R08689, EC 1.17.7.1). Catalysed by (E)-4-hydroxy-3-methylbut-2-enyl-diphosphate synthase: Ent638_3009. Alternatively: 1-Hydroxy-2-methyl-2-butenyl 4-diphosphate + H2O + Oxidized flavodoxin <=> 2-C-Methyl-D-erythritol 2,4-cyclodiphosphate + Reduced flavodoxin (R10859, EC 1.17.7.3). Catalysed by (E)-4-hydroxy-3-methylbut-2-enyl-diphosphate synthase: Ent638_3009.
7. 1-Hydroxy-2-methyl-2-butenyl 4-diphosphate <=> Isopentenyl diphosphate. 1-Hydroxy-2-methyl-2-butenyl 4-diphosphate + 2 Reduced ferredoxin + 2 H+ <=> Isopentenyl diphosphate + 2 Oxidized ferredoxin + H2O (R05884, EC 1.17.7.4). Catalysed by 4-hydroxy-3-methylbut-2-en-1-yl diphosphate reductase: Ent638_0587.
8. Isopentenyl diphosphate <=> Dimethylallyl diphosphate (R01123, EC 5.3.3.2). Catalysed by isopentenyl-diphosphate Delta-isomerase: Ent638_3307.

Thiamine biosynthesis, prokaryotes, AIR (+ DXP/tyrosine) => TMP/TPP (module M00127, complete in this genome)
1. Sulfur-carrier protein <=> Adenylyl-[sulfur-carrier protein]. Sulfur-carrier protein + ATP <=> Adenylyl-[sulfur-carrier protein] + Diphosphate (R07459, EC 2.7.7.73). Catalysed by sulfur carrier protein ThiS adenylyltransferase: Ent638_0205.
2. Adenylyl-[sulfur-carrier protein] <=> Thiocarboxy-[sulfur-carrier protein]. [Enzyme]-S-sulfanylcysteine + Adenylyl-[sulfur-carrier protein] + Reduced acceptor <=> AMP + Thiocarboxy-[sulfur-carrier protein] + [Enzyme]-cysteine + Acceptor (R07461, EC 2.8.1.4). Catalysed by tRNA uracil 4-sulfurtransferase: Ent638_0890.
3. New starting compound: L-Tyrosine <=> Iminoglycine. L-Tyrosine + S-Adenosyl-L-methionine + Reduced acceptor <=> Iminoglycine + 4-Cresol + 5'-Deoxyadenosine + L-Methionine + Acceptor (R10246, EC 4.1.99.19). Catalysed by 2-iminoacetate synthase: Ent638_0202.
4. 1-Deoxy-D-xylulose 5-phosphate + Iminoglycine + Thiocarboxy-[sulfur-carrier protein] <=> 2-[(2R,5Z)-2-Carboxy-4-methylthiazol-5(2H)-ylidene]ethyl phosphate. 1-Deoxy-D-xylulose 5-phosphate + Iminoglycine + Thiocarboxy-[sulfur-carrier protein] <=> 2-[(2R,5Z)-2-Carboxy-4-methylthiazol-5(2H)-ylidene]ethyl phosphate + Sulfur-carrier protein + 2 H2O (R10247, EC 2.8.1.10). Catalysed by thiazole synthase: Ent638_0203.
5. 2-[(2R,5Z)-2-Carboxy-4-methylthiazol-5(2H)-ylidene]ethyl phosphate <=> 2-(2-Carboxy-4-methylthiazol-5-yl)ethyl phosphate. Reaction R09977. No gene is listed for this step.
6. New starting compound: Aminoimidazole ribotide <=> 4-Amino-2-methyl-5-(phosphooxymethyl)pyrimidine. Aminoimidazole ribotide + S-Adenosyl-L-methionine <=> 4-Amino-2-methyl-5-(phosphooxymethyl)pyrimidine + 5'-Deoxyadenosine + L-Methionine + Formate + CO (R03472, EC 4.1.99.17). Catalysed by phosphomethylpyrimidine synthase: Ent638_0207.
7. 4-Amino-2-methyl-5-(phosphooxymethyl)pyrimidine <=> 4-Amino-5-hydroxymethyl-2-methylpyrimidine diphosphate. ATP + 4-Amino-2-methyl-5-(phosphooxymethyl)pyrimidine <=> ADP + 4-Amino-5-hydroxymethyl-2-methylpyrimidine diphosphate (R04509, EC 2.7.4.7). Catalysed by hydroxymethylpyrimidine/phosphomethylpyrimidine kinase: Ent638_2710.
8. 4-Amino-5-hydroxymethyl-2-methylpyrimidine diphosphate + 2-(2-Carboxy-4-methylthiazol-5-yl)ethyl phosphate <=> Thiamin monophosphate. 4-Amino-5-hydroxymethyl-2-methylpyrimidine diphosphate + 2-(2-Carboxy-4-methylthiazol-5-yl)ethyl phosphate <=> Thiamin monophosphate + Diphosphate + CO2 (R10712, EC 2.5.1.3). Catalysed by thiamine-phosphate pyrophosphorylase: Ent638_0206.
9. Thiamin monophosphate <=> Thiamin diphosphate. ATP + Thiamin monophosphate <=> ADP + Thiamin diphosphate (R00617, EC 2.7.4.16). Catalysed by thiamine-monophosphate kinase: Ent638_0885.

Deoxyribonucleotide biosynthesis, ADP/GDP/CDP/UDP => dATP/dGTP/dCTP/dUTP (module M00053, complete in this genome)
1. ADP <=> dADP. dADP + Thioredoxin disulfide + H2O <=> Thioredoxin + ADP (R02017, EC 1.17.4.1). Catalysed by ribonucleoside-diphosphate reductase alpha chain: Ent638_2801, Ent638_3155; ribonucleoside-diphosphate reductase beta chain: Ent638_2802, Ent638_3156.
2. dADP <=> dATP. ATP + dADP <=> ADP + dATP (R01137, EC 2.7.4.6). Catalysed by nucleoside-diphosphate kinase: Ent638_3012.
3. New starting compound: GDP <=> dGDP. dGDP + Thioredoxin disulfide + H2O <=> GDP + Thioredoxin (R02019, EC 1.17.4.1). Catalysed by ribonucleoside-diphosphate reductase alpha chain: Ent638_2801, Ent638_3155; ribonucleoside-diphosphate reductase beta chain: Ent638_2802, Ent638_3156.
4. dGDP <=> dGTP. ATP + dGDP <=> ADP + dGTP (R01857, EC 2.7.4.6). Catalysed by nucleoside-diphosphate kinase: Ent638_3012.
5. New starting compound: CDP <=> dCDP. dCDP + Thioredoxin disulfide + H2O <=> Thioredoxin + CDP (R02024, EC 1.17.4.1). Catalysed by ribonucleoside-diphosphate reductase alpha chain: Ent638_2801, Ent638_3155; ribonucleoside-diphosphate reductase beta chain: Ent638_2802, Ent638_3156.
6. dCDP <=> dCTP. ATP + dCDP <=> ADP + dCTP (R02326, EC 2.7.4.6). Catalysed by nucleoside-diphosphate kinase: Ent638_3012.
7. New starting compound: UDP <=> dUDP. dUDP + Thioredoxin disulfide + H2O <=> Thioredoxin + UDP (R02018, EC 1.17.4.1). Catalysed by ribonucleoside-diphosphate reductase alpha chain: Ent638_2801, Ent638_3155; ribonucleoside-diphosphate reductase beta chain: Ent638_2802, Ent638_3156.
8. dUDP <=> dUTP. ATP + dUDP <=> ADP + dUTP (R02331, EC 2.7.4.6). Catalysed by nucleoside-diphosphate kinase: Ent638_3012.

Gluconeogenesis, oxaloacetate => fructose-6P (module M00003, complete in this genome)
1. Oxaloacetate <=> Phosphoenolpyruvate. ATP + Oxaloacetate <=> ADP + Phosphoenolpyruvate + CO2 (R00341, EC 4.1.1.49). Catalysed by phosphoenolpyruvate carboxykinase (ATP): Ent638_3816.
2. Phosphoenolpyruvate <=> 2-Phospho-D-glycerate. Reaction R00658 (Ent638_3233), as in step 9 of module M00001.
3. 2-Phospho-D-glycerate <=> 3-Phospho-D-glycerate. Reaction R01518 (Ent638_1246, Ent638_0123, Ent638_0556), as in step 8 of module M00001.
4. 3-Phospho-D-glycerate <=> 3-Phospho-D-glyceroyl phosphate. Reaction R01512 (Ent638_3339), as in step 7 of module M00001.
5. 3-Phospho-D-glyceroyl phosphate <=> D-Glyceraldehyde 3-phosphate. Reaction R01061 (Ent638_1675, Ent638_1955), as in step 6 of module M00001.
6. D-Glyceraldehyde 3-phosphate <=> Glycerone phosphate. Reaction R01015 (Ent638_4052), as in step 5 of module M00001.
7. Glycerone phosphate + D-Glyceraldehyde 3-phosphate <=> D-Fructose 1,6-bisphosphate. Reaction R01068 (Ent638_0285, Ent638_3338, Ent638_2708), as in step 4 of module M00001.
8. D-Fructose 1,6-bisphosphate <=> D-Fructose 6-phosphate. D-Fructose 1,6-bisphosphate + H2O <=> D-Fructose 6-phosphate + Orthophosphate (R00762, EC 3.1.3.11). Catalysed by fructose-1,6-bisphosphatase II: Ent638_4048; fructose-1,6-bisphosphatase I: Ent638_0418.

Siroheme biosynthesis, glutamyl-tRNA => siroheme (module M00846, complete in this genome)
1. L-Glutamyl-tRNA(Glu) <=> (S)-4-Amino-5-oxopentanoate. Reaction R04109 (Ent638_2338), as in step 2 of module M00121.
2. (S)-4-Amino-5-oxopentanoate <=> 5-Aminolevulinate. Reaction R02272 (Ent638_0694), as in step 3 of module M00121.
3. 5-Aminolevulinate <=> Porphobilinogen. Reaction R00036 (Ent638_0843), as in step 4 of module M00121.
4. Porphobilinogen <=> Hydroxymethylbilane. Reaction R00084 (Ent638_3987), as in step 5 of module M00121.
5. Hydroxymethylbilane <=> Uroporphyrinogen III. Reaction R03165 (Ent638_3988), as in step 6 of module M00121.
6. Uroporphyrinogen III <=> Precorrin 2. 2 S-Adenosyl-L-methionine + Uroporphyrinogen III <=> 2 S-Adenosyl-L-homocysteine + Precorrin 2 (R03194, EC 2.1.1.107). Catalysed by uroporphyrin-III C-methyltransferase / precorrin-2 dehydrogenase / sirohydrochlorin ferrochelatase: Ent638_3796; uroporphyrin-III C-methyltransferase: Ent638_3989.
7. Precorrin 2 <=> Sirohydrochlorin. Precorrin 2 + NAD+ <=> Sirohydrochlorin + NADH + H+ (R03947, EC 1.3.1.76). Catalysed by uroporphyrin-III C-methyltransferase / precorrin-2 dehydrogenase / sirohydrochlorin ferrochelatase: Ent638_3796.
8. Sirohydrochlorin <=> Siroheme. Siroheme + 2 H+ <=> Fe2+ + Sirohydrochlorin (R02864, EC 4.99.1.4). Catalysed by uroporphyrin-III C-methyltransferase / precorrin-2 dehydrogenase / sirohydrochlorin ferrochelatase: Ent638_3796.

Ubiquinone biosynthesis, O2-independent, prokaryotes, chorismate (+ polyprenyl-PP) => ubiquinol (module M00989, complete in this genome)
1. Chorismate <=> 4-Hydroxybenzoate. Reaction R01302 (Ent638_0243), as in step 1 of module M00117.
2. 4-Hydroxybenzoate + all-trans-Polyprenyl diphosphate <=> 4-Hydroxy-3-polyprenylbenzoate. Reaction R05000 (Ent638_0244), as in step 2 of module M00117.
3. 4-Hydroxy-3-polyprenylbenzoate <=> 2-Polyprenylphenol. Reaction R04985 (Ent638_3952, Ent638_2860), as in step 3 of module M00117.
4. 2-Polyprenylphenol <=> 2-Polyprenyl-6-hydroxyphenol. 2-Polyprenylphenol + Prephenate + Acceptor <=> 2-Polyprenyl-6-hydroxyphenol + Phenylpyruvate + CO2 + Reduced acceptor (R13439, EC 1.97.1.15). Catalysed by 2-(all-trans-polyprenyl)phenol 6-hydroxylase (prephenate) UbiU: Ent638_3595; 2-(all-trans-polyprenyl)phenol 6-hydroxylase (prephenate) UbiV: Ent638_3596.
5. 2-Polyprenyl-6-hydroxyphenol <=> 2-Polyprenyl-6-methoxyphenol. Reaction R08769 (Ent638_2800), as in step 5 of module M00117.
6. 2-Polyprenyl-6-methoxyphenol <=> 2-Methoxy-6-all-trans-polyprenyl-1,4-benzoquinol. 2-Polyprenyl-6-methoxyphenol + Prephenate + Acceptor <=> 2-Methoxy-6-all-trans-polyprenyl-1,4-benzoquinol + Phenylpyruvate + CO2 + Reduced acceptor (R13440, EC 1.97.1.15). Catalysed by 2-(all-trans-polyprenyl)phenol 6-hydroxylase (prephenate) UbiU: Ent638_3595; 2-(all-trans-polyprenyl)phenol 6-hydroxylase (prephenate) UbiV: Ent638_3596.
7. 2-Methoxy-6-all-trans-polyprenyl-1,4-benzoquinol <=> 5-Methoxy-2-methyl-3-(all-trans-polyprenyl)benzene-1,4-diol. Reaction R09737 (Ent638_3960), as in step 7 of module M00117.
8. 5-Methoxy-2-methyl-3-(all-trans-polyprenyl)benzene-1,4-diol <=> 3-Demethylubiquinol. 5-Methoxy-2-methyl-3-(all-trans-polyprenyl)benzene-1,4-diol + Prephenate + Acceptor <=> 3-Demethylubiquinol + Phenylpyruvate + CO2 + Reduced acceptor (R13441, EC 1.97.1.15). Catalysed by 2-(all-trans-polyprenyl)phenol 6-hydroxylase (prephenate) UbiU: Ent638_3595; 2-(all-trans-polyprenyl)phenol 6-hydroxylase (prephenate) UbiV: Ent638_3596.
9. 3-Demethylubiquinol <=> Ubiquinol. Reaction R12657 (Ent638_2800), as in step 9 of module M00117.

PreQ1 biosynthesis, GTP => 7-Aminomethyl-7-deazaguanine (module M00988, complete in this genome)
1. GTP <=> Formamidopyrimidine nucleoside triphosphate. Reaction R00428 (Ent638_2753), as in step 1 of module M00126.
2. Formamidopyrimidine nucleoside triphosphate <=> 2,5-Diaminopyrimidine nucleoside triphosphate. Reaction R05046 (Ent638_2753), as in step 2 of module M00126.
3. 2,5-Diaminopyrimidine nucleoside triphosphate <=> 2,5-Diamino-6-(5'-triphosphoryl-3',4'-trihydroxy-2'-oxopentyl)-amino-4-oxopyrimidine. Reaction R05048 (Ent638_2753), as in step 3 of module M00126.
4. 2,5-Diamino-6-(5'-triphosphoryl-3',4'-trihydroxy-2'-oxopentyl)-amino-4-oxopyrimidine <=> 7,8-Dihydroneopterin 3'-triphosphate. Reaction R04639 (Ent638_2753), as in step 4 of module M00126.
5. 7,8-Dihydroneopterin 3'-triphosphate <=> 6-Carboxy-5,6,7,8-tetrahydropterin. 7,8-Dihydroneopterin 3'-triphosphate + H2O <=> 6-Carboxy-5,6,7,8-tetrahydropterin + Acetaldehyde + Triphosphate (R09959, EC 4.1.2.50). Catalysed by 6-pyruvoyltetrahydropterin/6-carboxytetrahydropterin synthase: Ent638_3228.
6. 6-Carboxy-5,6,7,8-tetrahydropterin <=> 7-Carboxy-7-carbaguanine. 6-Carboxy-5,6,7,8-tetrahydropterin <=> 7-Carboxy-7-carbaguanine + Ammonia (R10002, EC 4.3.99.3). Catalysed by 7-carboxy-7-deazaguanine synthase: Ent638_3229.
7. 7-Carboxy-7-carbaguanine <=> 7-Cyano-7-carbaguanine. 2 ATP + Ammonia + 7-Carboxy-7-carbaguanine <=> 2 AMP + 2 Diphosphate + 7-Cyano-7-carbaguanine (R09978, EC 6.3.4.20). Catalysed by 7-cyano-7-deazaguanine synthase: Ent638_0911.
8. 7-Cyano-7-carbaguanine <=> 7-Aminomethyl-7-carbaguanine. 7-Aminomethyl-7-carbaguanine + 2 NADP+ <=> 7-Cyano-7-carbaguanine + 2 NADPH + 2 H+ (R07605, EC 1.7.1.13). Catalysed by 7-cyano-7-deazaguanine reductase: Ent638_3247.

Shikimate pathway, phosphoenolpyruvate + erythrose-4P => chorismate (module M00022, complete in this genome)
1. Phosphoenolpyruvate + D-Erythrose 4-phosphate <=> 2-Dehydro-3-deoxy-D-arabino-heptonate 7-phosphate. Phosphoenolpyruvate + D-Erythrose 4-phosphate + H2O <=> 2-Dehydro-3-deoxy-D-arabino-heptonate 7-phosphate + Orthophosphate (R01826, EC 2.5.1.54). Catalysed by 3-deoxy-7-phosphoheptulonate synthase: Ent638_1245, Ent638_1743, Ent638_3080.
2. 2-Dehydro-3-deoxy-D-arabino-heptonate 7-phosphate <=> 3-Dehydroquinate. 2-Dehydro-3-deoxy-D-arabino-heptonate 7-phosphate <=> 3-Dehydroquinate + Orthophosphate (R03083, EC 4.2.3.4). Catalysed by 3-dehydroquinate synthase: Ent638_3802.
3. 3-Dehydroquinate <=> 3-Dehydroshikimate. 3-Dehydroquinate <=> 3-Dehydroshikimate + H2O (R03084, EC 4.2.1.10). Catalysed by 3-dehydroquinate dehydratase II: Ent638_3692.
4. 3-Dehydroshikimate <=> Shikimate. Shikimate + NADP+ <=> 3-Dehydroshikimate + NADPH + H+ (R02413, EC 1.1.1.25). Catalysed by shikimate dehydrogenase: Ent638_3713.
5. Shikimate <=> Shikimate 3-phosphate. ATP + Shikimate <=> ADP + Shikimate 3-phosphate (R02412, EC 2.7.1.71). Catalysed by shikimate kinase: Ent638_0859, Ent638_3803.
6. Shikimate 3-phosphate <=> 5-O-(1-Carboxyvinyl)-3-phosphoshikimate. Phosphoenolpyruvate + Shikimate 3-phosphate <=> Orthophosphate + 5-O-(1-Carboxyvinyl)-3-phosphoshikimate (R03460, EC 2.5.1.19). Catalysed by 3-phosphoshikimate 1-carboxyvinyltransferase: Ent638_1428.
7. 5-O-(1-Carboxyvinyl)-3-phosphoshikimate <=> Chorismate. 5-O-(1-Carboxyvinyl)-3-phosphoshikimate <=> Chorismate + Orthophosphate (R01714, EC 4.2.3.5). Catalysed by chorismate synthase: Ent638_2877.

Pyridoxal phosphate biosynthesis, erythrose-4P => pyridoxal-P (module M00124, complete in this genome)
1. D-Erythrose 4-phosphate <=> 4-Phospho-D-erythronate. D-Erythrose 4-phosphate + NAD+ + H2O <=> 4-Phospho-D-erythronate + NADH + H+ (R01825, EC 1.2.1.72). Catalysed by D-erythrose 4-phosphate dehydrogenase: Ent638_3340.
2. 4-Phospho-D-erythronate <=> 2-Oxo-3-hydroxy-4-phosphobutanoate. 4-Phospho-D-erythronate + NAD+ <=> 2-Oxo-3-hydroxy-4-phosphobutanoate + NADH + H+ (R04210, EC 1.1.1.290). Catalysed by erythronate-4-phosphate dehydrogenase: Ent638_2869.
3. 2-Oxo-3-hydroxy-4-phosphobutanoate <=> O-Phospho-4-hydroxy-L-threonine. O-Phospho-4-hydroxy-L-threonine + 2-Oxoglutarate <=> 2-Oxo-3-hydroxy-4-phosphobutanoate + L-Glutamate (R05085, EC 2.6.1.52). Catalysed by phosphoserine aminotransferase: Ent638_1427.
4. O-Phospho-4-hydroxy-L-threonine <=> 2-Amino-3-oxo-4-phosphonooxybutyrate. O-Phospho-4-hydroxy-L-threonine + NAD+ <=> 2-Amino-3-oxo-4-phosphonooxybutyrate + NADH + H+ (R05681, EC 1.1.1.262). Catalysed by 4-hydroxythreonine-4-phosphate dehydrogenase: Ent638_0601.
5. 2-Amino-3-oxo-4-phosphonooxybutyrate <=> 3-Amino-2-oxopropyl phosphate. 2-Amino-3-oxo-4-phosphonooxybutyrate <=> 3-Amino-2-oxopropyl phosphate + CO2 (R07406, EC 1.1.1.262). Catalysed by 4-hydroxythreonine-4-phosphate dehydrogenase: Ent638_0601.
6. 3-Amino-2-oxopropyl phosphate <=> Pyridoxine phosphate. 3-Amino-2-oxopropyl phosphate + 1-Deoxy-D-xylulose 5-phosphate <=> Pyridoxine phosphate + Orthophosphate + 2 H2O (R05838, EC 2.6.99.2). Catalysed by pyridoxine 5-phosphate synthase: Ent638_3051.
7. Pyridoxine phosphate <=> Pyridoxal phosphate. Pyridoxine phosphate + Oxygen <=> Hydrogen peroxide + Pyridoxal phosphate (R00278, EC 1.4.3.5). Catalysed by pyridoxamine 5'-phosphate oxidase: Ent638_1810.

UDP-MurNAc biosynthesis, Fru-6P => UDP-MurNAc (module M00995, complete in this genome)
1. D-Fructose 6-phosphate <=> D-Glucosamine 6-phosphate. L-Glutamine + D-Fructose 6-phosphate <=> L-Glutamate + D-Glucosamine 6-phosphate (R00768, EC 2.6.1.16). Catalysed by glutamine---fructose-6-phosphate transaminase (isomerizing): Ent638_4136.
2. D-Glucosamine 6-phosphate <=> alpha-D-Glucosamine 1-phosphate. alpha-D-Glucosamine 1-phosphate <=> D-Glucosamine 6-phosphate (R02060, EC 5.4.2.10). Catalysed by phosphoglucosamine mutase: Ent638_3610.
3. alpha-D-Glucosamine 1-phosphate <=> N-Acetyl-alpha-D-glucosamine 1-phosphate. Acetyl-CoA + alpha-D-Glucosamine 1-phosphate <=> CoA + N-Acetyl-alpha-D-glucosamine 1-phosphate (R05332, EC 2.3.1.157). Catalysed by bifunctional UDP-N-acetylglucosamine pyrophosphorylase / glucosamine-1-phosphate N-acetyltransferase: Ent638_4135.
4. N-Acetyl-alpha-D-glucosamine 1-phosphate <=> UDP-N-acetyl-alpha-D-glucosamine. UTP + N-Acetyl-alpha-D-glucosamine 1-phosphate <=> Diphosphate + UDP-N-acetyl-alpha-D-glucosamine (R00416, EC 2.7.7.23). Catalysed by bifunctional UDP-N-acetylglucosamine pyrophosphorylase / glucosamine-1-phosphate N-acetyltransferase: Ent638_4135.
5. UDP-N-acetyl-alpha-D-glucosamine <=> UDP-N-acetyl-3-(1-carboxyvinyl)-D-glucosamine. Phosphoenolpyruvate + UDP-N-acetyl-alpha-D-glucosamine <=> UDP-N-acetyl-3-(1-carboxyvinyl)-D-glucosamine + Orthophosphate (R00660, EC 2.5.1.7). Catalysed by UDP-N-acetylglucosamine 1-carboxyvinyltransferase: Ent638_3625.
6. UDP-N-acetyl-3-(1-carboxyvinyl)-D-glucosamine <=> UDP-N-acetylmuramate. UDP-N-acetylmuramate + NAD+ <=> UDP-N-acetyl-3-(1-carboxyvinyl)-D-glucosamine + NADH + H+ (R03191, EC 1.3.1.98). Catalysed by UDP-N-acetylmuramate dehydrogenase: Ent638_3944. Alternatively: UDP-N-acetylmuramate + NADP+ <=> UDP-N-acetyl-3-(1-carboxyvinyl)-D-glucosamine + NADPH + H+ (R03192, EC 1.3.1.98). Catalysed by UDP-N-acetylmuramate dehydrogenase: Ent638_3944.

Tryptophan biosynthesis, chorismate => tryptophan (module M00023, complete in this genome)
1. Chorismate <=> Anthranilate. Chorismate + Ammonia <=> Anthranilate + Pyruvate + H2O (R00985, EC 4.1.3.27). Catalysed by anthranilate synthase component I: Ent638_2204; anthranilate synthase/phosphoribosyltransferase: Ent638_2205. Alternatively: Chorismate + L-Glutamine <=> Anthranilate + Pyruvate + L-Glutamate (R00986, EC 4.1.3.27). Catalysed by anthranilate synthase component I: Ent638_2204; anthranilate synthase/phosphoribosyltransferase: Ent638_2205.
2. Anthranilate <=> N-(5-Phospho-D-ribosyl)anthranilate. N-(5-Phospho-D-ribosyl)anthranilate + Diphosphate <=> Anthranilate + 5-Phospho-alpha-D-ribose 1-diphosphate (R01073, EC 2.4.2.18). Catalysed by anthranilate synthase/phosphoribosyltransferase: Ent638_2205.
3. N-(5-Phospho-D-ribosyl)anthranilate <=> 1-(2-Carboxyphenylamino)-1-deoxy-D-ribulose 5-phosphate (R03509, EC 5.3.1.24). Catalysed by indole-3-glycerol phosphate synthase / phosphoribosylanthranilate isomerase: Ent638_2206.
4. 1-(2-Carboxyphenylamino)-1-deoxy-D-ribulose 5-phosphate <=> Indoleglycerol phosphate. 1-(2-Carboxyphenylamino)-1-deoxy-D-ribulose 5-phosphate <=> Indoleglycerol phosphate + CO2 + H2O (R03508, EC 4.1.1.48). Catalysed by indole-3-glycerol phosphate synthase / phosphoribosylanthranilate isomerase: Ent638_2206.
5. Indoleglycerol phosphate <=> L-Tryptophan. L-Serine + Indoleglycerol phosphate <=> L-Tryptophan + D-Glyceraldehyde 3-phosphate + H2O (R02722, EC 4.2.1.20). Catalysed by tryptophan synthase alpha chain: Ent638_2208; tryptophan synthase beta chain: Ent638_2207.

De novo pyrimidine biosynthesis, glutamine (+ PRPP) => UMP (module M00051, complete in this genome)
1. L-Glutamine <=> Carbamoyl phosphate. 2 ATP + L-Glutamine + HCO3- + H2O <=> 2 ADP + Orthophosphate + L-Glutamate + Carbamoyl phosphate (R00575, EC 6.3.5.5). Catalysed by carbamoyl-phosphate synthase large subunit: Ent638_0592; carbamoyl-phosphate synthase small subunit: Ent638_0591.
2. Carbamoyl phosphate <=> N-Carbamoyl-L-aspartate. Carbamoyl phosphate + L-Aspartate <=> Orthophosphate + N-Carbamoyl-L-aspartate (R01397, EC 2.1.3.2). Catalysed by aspartate carbamoyltransferase catalytic subunit: Ent638_0447; aspartate carbamoyltransferase regulatory subunit: Ent638_0446.
3. N-Carbamoyl-L-aspartate <=> (S)-Dihydroorotate. (S)-Dihydroorotate + H2O <=> N-Carbamoyl-L-aspartate (R01993, EC 3.5.2.3). Catalysed by dihydroorotase: Ent638_0429, Ent638_1576.
4. (S)-Dihydroorotate <=> Orotate. (S)-Dihydroorotate + Quinone <=> Orotate + Hydroquinone (R01868, EC 1.3.5.2). Catalysed by dihydroorotate dehydrogenase: Ent638_1457.
5. Orotate + 5-Phospho-alpha-D-ribose 1-diphosphate <=> Orotidine 5'-phosphate. Orotidine 5'-phosphate + Diphosphate <=> Orotate + 5-Phospho-alpha-D-ribose 1-diphosphate (R01870, EC 2.4.2.10). Catalysed by orotate phosphoribosyltransferase: Ent638_0097.
6. Orotidine 5'-phosphate <=> UMP. Orotidine 5'-phosphate <=> UMP + CO2 (R00965, EC 4.1.1.23). Catalysed by orotidine-5'-phosphate decarboxylase: Ent638_2187.

Glyoxylate cycle (module M00012, complete in this genome)
1. Acetyl-CoA + Oxaloacetate <=> Citrate. Reaction R00351 (Ent638_1221), as in step 1 of module M00009.
2. Citrate <=> cis-Aconitate. Reaction R01325 (Ent638_2192, Ent638_0665), as in step 2 of module M00009.
3. cis-Aconitate <=> Isocitrate. Reaction R01900 (Ent638_2192, Ent638_0665), as in step 2 of module M00009.
4. Isocitrate <=> Glyoxylate. Isocitrate <=> Succinate + Glyoxylate (R00479, EC 4.1.3.1). Catalysed by isocitrate/methylisocitrate lyase: Ent638_0219.
5. Acetyl-CoA + Glyoxylate <=> (S)-Malate. (S)-Malate + CoA <=> Acetyl-CoA + H2O + Glyoxylate (R00472, EC 2.3.3.9). Catalysed by malate synthase: Ent638_0218.
6. (S)-Malate <=> Oxaloacetate. Reaction R00342 (Ent638_3671), as in step 10 of module M00009.

Und-P-alpha-L-Ara4N biosynthesis, UDP-Glc => UDP-L-Ara4FN => Und-P-alpha-L-Ara4N (module M00761, complete in this genome)
1. UDP-glucose <=> UDP-glucuronate. UDP-glucose + H2O + 2 NAD+ <=> UDP-glucuronate + 2 NADH + 2 H+ (R00286, EC 1.1.1.22). Catalysed by UDPglucose 6-dehydrogenase: Ent638_2641.
2. UDP-glucuronate <=> UDP-L-Ara4O. UDP-glucuronate + NAD+ <=> UDP-L-Ara4O + CO2 + NADH + H+ (R07658, EC 1.1.1.305). Catalysed by UDP-4-amino-4-deoxy-L-arabinose formyltransferase / UDP-glucuronic acid dehydrogenase (UDP-4-keto-hexauronic acid decarboxylating): Ent638_2077.
3. UDP-L-Ara4O <=> UDP-L-Ara4N. UDP-L-Ara4O + L-Glutamate <=> UDP-L-Ara4N + 2-Oxoglutarate (R07659, EC 2.6.1.87). Catalysed by UDP-4-amino-4-deoxy-L-arabinose-oxoglutarate aminotransferase: Ent638_2079.
